MetaCyc:tetrapyrrole biosynthesis I (from glutamate) in an organism or community that the file does not name
Subsystem of Model Exported from COBRA Toolbox (emilpaulitz/PCM), a genome-scale metabolic model of an organism or community that the file does not name. It holds 4 reactions and 7 genes.

reaction | equation | compartment | EC | gene rule | PMID
R02272: (S)-4-Amino-5-oxopentanoate 4,5-aminomutase | S-4-Amino-5-oxopentanoate -> 5-Aminolevulinate | chloroplast | 5.4.3.8 | LOC119985285 or LOC120004119 or lcl_NC_052239.1_prot_XP_038709295.1_395 or lcl_NC_052250.1_prot_XP_038685468.1_1112 | -
PPBS_h: porphobilinogen synthase | 2 5-Aminolevulinate -> 2 H2O, water + H+, proton + Porphobilinogen | chloroplast | 4.2.1.24 | LOC120016896 | -
UBIS_h: uroporphyrinogen I synthetase d0 | H2O, water + 4 Porphobilinogen -> 4 Ammonia + Hydroxymethylbilane | chloroplast | 2.5.1.61 | LOC119992177 or LOC120010866 | -
UROS_h: URO-synthase_d0 | Hydroxymethylbilane <-> H2O, water + Uroporphyrinogen_III | chloroplast | 4.2.1.75 | - | -